One subsystem of Path2Models BMID000000142281, a genome-scale metabolic model of Burkholderia cepacia GG4: 14 reactions and 14 genes.
The model assigns no subsystems; reactions are grouped by the KEGG pathway of their KEGG reaction, so a group may be only a fragment of its pathway. Arrows are two-way because the pipeline did not curate directions.

1. 3-Dehydro-L-gulonate:NADP+ 2-oxidoreductase, EC 1.1.1.130
   H(+) + NADPH + 2,3-diketogulonate ⇌ NADP(+) + 3-dehydro-L-gulonate  (intracellular)
   Genes: GEM_3243

2. 3-Dehydro-L-gulonate:NAD+ 2-oxidoreductase, EC 1.1.1.130
   H(+) + NADH(2-) + 2,3-diketogulonate ⇌ 3-dehydro-L-gulonate + NAD(+)  (intracellular)
   Genes: GEM_3243

3. UDP-glucose:NAD+ 6-oxidoreductase, EC 1.1.1.22
   H2O + UDP-D-glucose(2-) + 2 NAD(+) ⇌ 3 H(+) + 2 NADH(2-) + UDP-alpha-D-glucuronate(3-)  (intracellular)
   Genes: GEM_2469 or GEM_4928

4. L-galactose:NAD+ 1-oxidoreductase, EC 1.1.1.122, 1.1.1.316
   H(+) + NADH(2-) + L-galactono-1,4-lactone ⇌ L-galactopyranose + NAD(+)  (intracellular)
   Genes: GEM_4640

5. D-Glucuronolactone:NAD+ oxidoreductase, EC 1.2.1.3
   3 H(+) + NADH(2-) + D-glucarate ⇌ D-glucurono-6,3-lactone + 2 H2O + NAD(+)  (intracellular)
   Genes: GEM_0125 or GEM_1012 or GEM_3210

6. 2,5-dioxopentanoate:NADP+ 5-oxidoreductase, EC 1.2.1.-, 1.2.1.26, 1.2.1.3
   H2O + NADP(+) + 2,5-dioxopentanoate ⇌ 2 H(+) + 2-oxoglutarate + NADPH  (intracellular)
   Genes: GEM_0125 or GEM_1012 or GEM_3210

7. R07671, EC 2.7.1.69
   ascorbate + Protein N(pi)-phospho-L-histidine ⇌ Protein histidine + L-ascorbate-6-phosphate  (intracellular)
   Genes: GEM_0577

8. R03277, EC 4.1.2.20
   pyruvate + 2-hydroxy-3-oxopropanoate ⇌ 2-dehydro-3-deoxy-D-glucarate(2-)  (intracellular)
   Genes: GEM_0319

9. D-glucarate hydro-lyase, EC 4.2.1.40
   H2O + 2-dehydro-3-deoxy-D-glucarate(2-) ⇌ D-glucarate  (intracellular)
   Genes: GEM_0209 or GEM_2350

10. D-Glucarate hydro-lyase, EC 4.2.1.40
   H2O + 5-dehydro-4-deoxy-D-glucarate(2-) ⇌ D-glucarate  (intracellular)
   Genes: GEM_0209 or GEM_2350

11. 5-Dehydro-4-deoxy-D-glucarate tartronate-semialdehyde-lyase, EC 4.1.2.20
   pyruvate + 2-hydroxy-3-oxopropanoate ⇌ 5-dehydro-4-deoxy-D-glucarate(2-)  (intracellular)
   Genes: GEM_0319

12. galactarate hydro-lyase (5-dehydro-4-deoxy-D-glucarate-forming), EC 4.2.1.42
   H2O + 5-dehydro-4-deoxy-D-glucarate(2-) ⇌ D-galactarate  (intracellular)
   Genes: GEM_5883

13. 5-Dehydro-4-deoxy-D-glucarate hydro-lyase (decarboxylating), EC 4.2.1.41
   H(+) + 5-dehydro-4-deoxy-D-glucarate(2-) ⇌ CO(2) + H2O + 2,5-dioxopentanoate  (intracellular)
   Genes: GEM_5882

14. L-Arabinono-1,4-lactone lactonohydrolase, EC 3.1.1.15
   H(+) + L-arabinonate ⇌ L-arabinono-1,4-lactone + H2O  (intracellular)
   Genes: GEM_5612

Genes: GEM_2469, GEM_4928, GEM_3243, GEM_0125, GEM_1012, GEM_3210, GEM_0577, GEM_4640, GEM_0319, GEM_0209, GEM_2350, GEM_5883, GEM_5882, GEM_5612

Subsystem: Ascorbate and aldarate metabolism